One subsystem of Corynebacterium_glutamicum_ATCC_13032_SEED_model (yw595/SEED), a genome-scale metabolic model of Corynebacterium glutamicum ATCC 13032: 3 reactions and 3 genes.

reaction | equation | compartment | EC | gene rule | PMID
benzoate 1,2-dioxygenase | NADH + O2 + H+ + Benzoate -> NAD + cis-1,2-dihydroxybenzoate | cytosol | 1.14.12.10 | peg.2474 and peg.2475 | -
cis-1,2-dihydroxycyclohexa-3,5-diene-1-carboxylate:NAD+ | NAD + cis-1,2-dihydroxybenzoate -> NADH + CO2 + Catechol | cytosol | 1.3.1.25 | peg.2477 | -
rxn03898 | NADPH + O2 + H+ + Benzoate -> NADP + cis-1,2-dihydroxybenzoate | cytosol | 1.14.12.10 | peg.2474 and peg.2475 | -

Genes: peg.2474, peg.2475, peg.2477

Subsystem: Benzoate degradation